One subsystem of filtered-Reactions.tbl (DriesClose/Validation-PaRMMoSaHN), a genome-scale metabolic model of an organism or community that the file does not name: 9 reactions and 2 genes.

reaction | equation | compartment | EC | gene rule | PMID
quinone reductase | H+ + NADH + Menaquinone 7 => NAD + mql7 | cytosol | 7.1.1.2, 1.6.5.3 | KDHFCO_00385 or KDHFCO_01890 | -
NADH:quinone oxidoreductase | H+ + NADH + Chinone => NAD + Quinol | cytosol | 1.6.5.2 | KDHFCO_00385 | -
quinone reductase | H+ + NADH + 2-Demethylmenaquinone 8 => NAD + 2-Demethylmenaquinol 8 | cytosol | 7.1.1.2, 1.6.5.3 | KDHFCO_00385 or KDHFCO_01890 | -
quinone reductase | H+ + NADPH + Ubiquinone-8 => NADP + Ubiquinol-8 | cytosol | 1.6.5.2 | KDHFCO_00385 | -
quinone reductase | H+ + NADPH + 2-Demethylmenaquinone 8 => NADP + 2-Demethylmenaquinol 8 | cytosol | 1.6.5.2 | KDHFCO_00385 | -
quinone reductase | H+ + NADPH + Menaquinone6 => NADP + Menaquinol6 | cytosol | 1.6.5.2 | KDHFCO_00385 | -
quinone reductase | H+ + NADPH + 2-demethylmenaquinone-6 => NADP + 2-[(2E,6E,10E,14E,18E)-3,7,11,15,19,23-hexamethyltetracosa-2,6,10,14,18,22-hexaen-1-yl]naphthalene-1,4-diol | cytosol | 1.6.5.2 | KDHFCO_00385 | -
quinone reductase | H+ + NADH + 2-demethylmenaquinone-6 => NAD + 2-[(2E,6E,10E,14E,18E)-3,7,11,15,19,23-hexamethyltetracosa-2,6,10,14,18,22-hexaen-1-yl]naphthalene-1,4-diol | cytosol | 1.6.5.2 | KDHFCO_00385 | -
quinone reductase | H+ + NADH + Menaquinone6 => NAD + Menaquinol6 | cytosol | 1.6.5.2 | KDHFCO_00385 | -

Genes: KDHFCO_00385, KDHFCO_01890

Subsystem: MQL6-NADH-OXIDO